Cardiolipin Biosynthesis CL(12:0/14:1(9Z)/20:1(13Z)/22:0) (PW006773)

Organism: Saccharomyces cerevisiae S288C
Source: YMDB

Reactions of these enzymes among the pathway's metabolites:
1. PA(12:0/14:1(9Z)) + Hydrogen Ion + Cytidine triphosphate => Pyrophosphate + CDP-DG(12:0/14:1(9Z)); enzyme: Phosphatidate cytidylyltransferase (CDS1), Phosphatidate cytidylyltransferase, mitochondrial (TAM41)
2. CDP-DG(12:0/14:1(9Z)) + Glycerol 3-phosphate => PGP(16:0/16:0) + Hydrogen Ion + Cytidine monophosphate; enzyme: CDP-diacylglycerol--glycerol-3-phosphate 3-phosphatidyltransferase (PGS1)
3. PGP(16:0/16:0) + water => phosphate + PG(16:0/16:0); enzyme: Phosphatidylglycerophosphatase GEP4, mitochondrial (GEP4)
4. PG(16:0/16:0) + CDP-DG(20:1(13Z)/22:0) => Cytidine monophosphate + Hydrogen Ion + CL(12:0/14:1(9Z)/20:1(13Z)/22:0); enzyme: Cardiolipin synthase (CRD1)
5. CL(12:0/14:1(9Z)/20:1(13Z)/22:0) => 1-MLCL(0:0/12:0/14:1(9Z)/20:1(13Z)); enzyme: Cld1p (N1P9W4)
6. 2-MLCL(16:0/16:0/16:0/0:0) => CL(12:0/14:1(9Z)/20:1(13Z)/22:0); enzyme: Taz1p (N1NWI7)

Proteins:
Probable 1-acyl-sn-glycerol-3-phosphate acyltransferase (SLC1, YDL052C, P33333); Glycerol-3-phosphate O-acyltransferase 1 (GPT1, YBL011W, P32784); Glycerol-3-phosphate O-acyltransferase 2 (GPT2, YKR067W, P36148); Lysophospholipid acyltransferase (ALE1, YOR175C, Q08548); CDP-diacylglycerol--glycerol-3-phosphate 3-phosphatidyltransferase (PGS1, YCL004W, P25578); Phosphatidate cytidylyltransferase (CDS1, YBR029C, P38221); Cardiolipin synthase (CRD1, YDL142C, Q07560); Lipase 5 (TGL5, YOR081C, Q12043); Lipase 4 (TGL4, YKR089C, P36165); Phosphatidylglycerophosphatase GEP4, mitochondrial (GEP4, YHR100C, P38812); Taz1p (N1NWI7); Cld1p (N1P9W4); Mitochondrial distribution and morphology protein 35 (MDM35, YKL053C-A, O60200); Mitochondrial distribution and morphology protein 10 (MDM10, YAL010C, P18409); Maintenance of mitochondrial morphology protein 1 (MMM1, YLL006W, P41800); Mitochondrial distribution and morphology protein 34 (MDM34, YGL219C, P53083); Phosphatidate cytidylyltransferase, mitochondrial (TAM41, YGR046W, P53230); Protein UPS1, mitochondrial (UPS1, YLR193C, Q05776); Lysophosphatidic acid:oleoyl-CoA acyltransferase 1 (LOA1, YPR139C, Q06508); Mitochondrial distribution and morphology protein 12 (MDM12, YOL009C, Q92328)

Metabolites:
Coenzyme A; Glycerol 3-phosphate; Pyrophosphate; LPA(16:0/0:0); Cytidine triphosphate; Palmityl-CoA; Dihydroxyacetone phosphate; Cytidine monophosphate; NADPH; NADP; hexadec-2-enoyl-CoA; palmitoyl-CoA; hydron; water; phosphate; PA(16:0/16:1(9Z)); CL(12:0/14:1(9Z)/20:1(13Z)/22:0); 1-MLCL(0:0/12:0/14:1(9Z)/20:1(13Z)); 2-MLCL(16:0/16:0/16:0/0:0); CDP-DG(12:0/14:1(9Z)); CDP-DG(20:1(13Z)/22:0); PA(12:0/14:1(9Z)); PGP(16:0/16:0); PG(16:0/16:0); Glycerone phosphate